One subsystem of P2_F2 (Mvgnu/glyclact), a genome-scale metabolic model of an organism or community that the file does not name: 5 reactions and 2 genes.
The model file names no subsystems; reactions are grouped by the subsystem or pathway that their identifiers have in BiGG, VMH, KEGG or MetaCyc, so a group may be only a fragment of its pathway.

1. 1,3-propanediol dehydrogenase, EC 1.1.1.202
   3-Hydroxypropanal + H+ + Nicotinamide adenine dinucleotide - reduced ⇌ 1,3-Propanediol + Nicotinamide adenine dinucleotide  (cytosol)
   Rhea 23188, 23189; KEGG R03119; MetaNetX MNXR94691

2. Glycerol-3-phosphate dehydrogenase (FAD), EC 1.1.5.3, 1.1.99.5
   Flavin adenine dinucleotide oxidized + Glycerol 3-phosphate ⇌ Dihydroxyacetone phosphate + Flavin adenine dinucleotide reduced  (cytosol)
   Genes: GBIGEBHN_00011
   Rhea 31283, 31284; KEGG R00848; MetaNetX MNXR99875

3. Isobutyryl-CoA mutase, EC 5.4.99.13
   Butanoyl-CoA ⇌ Isobutyryl-CoA  (cytosol)
   Rhea 13141, 13142; KEGG R01181; MetaNetX MNXR100777

4. Inositol 2-dehydrogenase, EC 1.1.1.18
   Myo-Inositol + Nicotinamide adenine dinucleotide → 2-Inosose + H+ + Nicotinamide adenine dinucleotide - reduced  (cytosol)
   Genes: GBIGEBHN_00785
   Rhea 16949, 16950; KEGG R01183; MetaNetX MNXR100842

5. Vinylacetyl-CoA Delta-isomerase, EC 5.3.3.3
   Vinylacetyl-CoA ⇌ Crotonoyl-CoA  (cytosol)
   Rhea 10572, 10573; KEGG R03031; MetaNetX MNXR105181

Subsystem: Central Metabolism